EMBL GEMs Faecalibacterium prausnitzii A2 165: Alternate Carbon Metabolism
Organism: Faecalibacterium prausnitzii A2 165
66 reactions and 61 genes.
The model file names no subsystems; reactions are grouped by the subsystem or pathway that their identifiers have in BiGG, VMH, KEGG or MetaCyc, so a group may be only a fragment of its pathway.

1. 5-dehydro-D-gluconate reductase (5DGLCNR), EC 1.1.1.69
   5-Dehydro-D-gluconate + H+ + NADPH ⇌ D-Gluconate + NADP+  (cytosol)
   Genes: WP_005931440.1

2. Arbutin 6-phosphate glucohydrolase (AB6PGH), EC 3.2.1.86
   Arbutin 6-phosphate + H2O → D-Glucose 6-phosphate + Hydroquinone  (cytosol)
   Genes: WP_005931641.1

3. Phosphoglucomutase (PGMT), EC 5.4.2.5
   D-Glucose 1-phosphate ⇌ D-Glucose 6-phosphate  (cytosol)
   Genes: WP_005928716.1 or WP_005930023.1 or WP_005931058.1 or WP_035393217.1

4. N-Acetylneuraminate lyase (ACNML), EC 4.1.3.3
   N-Acetylneuraminate → N-Acetyl-D-mannosamine + Pyruvate  (cytosol)
   Genes: WP_005934429.1

5. N-acetyl-D-mannosamine kinase (AMANK), EC 2.7.1.60
   N-Acetyl-D-mannosamine + ATP → N-Acetyl-D-mannosamine 6-phosphate + ADP + H+  (cytosol)
   Genes: WP_005934318.1

6. N-acetylmannosamine 6-phosphate epimerase (AMANAPEr), EC 5.1.3.9
   N-Acetyl-D-mannosamine 6-phosphate ⇌ N-Acetyl-D-glucosamine 6-phosphate  (cytosol)
   Genes: WP_005934431.1

7. N-acetylglucosamine-6-phosphate deacetylase (AGDC), EC 3.5.1.25
   N-Acetyl-D-glucosamine 6-phosphate + H2O → Acetate + D-Glucosamine 6-phosphate  (cytosol)
   Genes: WP_005928694.1

8. Glucosamine-6-phosphate deaminase (G6PDA), EC 3.5.99.6
   D-Glucosamine 6-phosphate + H2O → D-Fructose 6-phosphate + Ammonium  (cytosol)
   Genes: WP_035393193.1

9. D-fructose 6-phosphate phosphatase (F6PP)
   D-Fructose 6-phosphate + H2O → D-Fructose + Phosphate  (cytosol)
   Genes: WP_005931537.1

10. Hexokinase (D-fructose:ATP) (HEX7), EC 2.7.1.4
   ATP + D-Fructose → ADP + D-Fructose 6-phosphate + H+  (cytosol)
   Genes: WP_005934841.1 or WP_005935194.1

11. Methylisocitrate lyase (MCITL2), EC 4.1.3.30
   Methylisocitrate ⇌ Pyruvate + Succinate  (cytosol)

12. Propanoyl-CoA: succinate CoA-transferase (PPCSCT), EC 2.8.3.1
   Propanoyl-CoA + Succinate → Propionate (n-C3:0) + Succinyl-CoA  (cytosol)
   Genes: WP_005932736.1

13. Acetate-CoA ligase (ADP-forming) (ACCOAL), EC 6.2.1.13
   ATP + CoA + Propionate (n-C3:0) → ADP + Phosphate + Propanoyl-CoA  (cytosol)

14. 2-methylcitrate synthase (MCITS), EC 2.3.3.5
   H2O + Oxaloacetate + Propanoyl-CoA → 2-Methylcitrate + CoA + H+  (cytosol)
   Genes: WP_005931146.1

15. Pyruvate synthase (POR3b)
   2-Oxobutanoate + CoA + Ferredoxin (oxidized form 4:2) ⇌ CO2 + H+ + Propanoyl-CoA + Ferredoxin (reduced form 4:2)  (cytosol)

16. Phosphate acetyltransferase (PTA2), EC 2.3.1.8
   Phosphate + Propanoyl-CoA → CoA + Propanoyl phosphate  (cytosol)
   Genes: WP_005931805.1

17. Propionate kinase (PPAKr), EC 2.7.2.15
   ADP + Propanoyl phosphate ⇌ ATP + Propionate (n-C3:0)  (cytosol)
   Genes: WP_005934505.1

18. Alcohol dehydrogenase (glycerol) (ALCD19), EC 1.1.1.72
   D-Glyceraldehyde + H+ + NADH ⇌ Glycerol + NAD+  (cytosol)

19. Alcohol dehydrogenase (butanol) (ALCD4), EC 1.1.1, 1.1.1.-
   NAD+ + Butanol ⇌ Butanal + H+ + NADH  (cytosol)

20. Altronate hydrolase (ALTRH), EC 4.2.1.7
   D-Altronate → 2-Dehydro-3-deoxy-D-gluconate + H2O  (cytosol)
   Genes: WP_005931468.1

21. 2-dehydro-3-deoxygluconokinase (DDGLK), EC 2.7.1.45
   2-Dehydro-3-deoxy-D-gluconate + ATP → 2-Dehydro-3-deoxy-D-gluconate 6-phosphate + ADP + H+  (cytosol)
   Genes: WP_005931436.1

22. L-fucose isomerase (ARABDI), EC 5.3.1.3
   D Arabinose ⇌ D-Ribulose  (cytosol)
   Genes: WP_005934384.1

23. 3,5-cyclic-nucleotide phosphodiesterase (CDGUNPD)
   H2O + Cyclic diguanosine monophosphate → H+ + 5-Phosphoguanylyl(3->5)guanosine  (cytosol)
   Genes: WP_005929459.1 or WP_005930401.1 or WP_005930885.1 or WP_005935712.1 or WP_082210772.1

24. Deoxyribokinase (DRBK), EC 2.7.1.15
   ATP + Deoxyribose → 2-Deoxy-D-ribose 5-phosphate + ADP + H+  (cytosol)
   Genes: WP_005933392.1

25. Deoxyribose-phosphate aldolase (DRPA), EC 4.1.2.4
   2-Deoxy-D-ribose 5-phosphate → Acetaldehyde + Glyceraldehyde 3-phosphate  (cytosol)
   Genes: WP_005929296.1

26. Phosphopentomutase 2 (deoxyribose) (PPM2), EC 5.4.2.7
   2-Deoxy-D-ribose 1-phosphate ⇌ 2-Deoxy-D-ribose 5-phosphate  (cytosol)
   Genes: WP_005931044.1

27. Beta-fructofuranosidase (FFSD), EC 3.2.1.26
   H2O + Sucrose 6-phosphate → D-Fructose + D-Glucose 6-phosphate  (cytosol)
   Genes: WP_005934832.1

28. Formyl-CoA Transferase (FORCT), EC 2.8.3.16
   Formyl-CoA + Oxalate ⇌ Formate + Oxalyl-CoA  (cytosol)
   Genes: WP_005931691.1

29. Fructose-1-phosphate kinase (FRUK), EC 2.7.1.56
   ATP + D-Fructose 1-phosphate → ADP + D-Fructose 1,6-bisphosphate + H+  (cytosol)
   Genes: WP_005930390.1

30. Glycerol-3-phosphate dehydrogenase (NADP) (G3PD2), EC 1.1.1.94
   Glycerol 3-phosphate + NADP+ ⇌ Dihydroxyacetone phosphate + H+ + NADPH  (cytosol)
   Genes: WP_035393744.1

31. Alkaline phosphatase (ALKP), EC 3.1.3.2
   Dihydroxyacetone phosphate + H2O → Dihydroxyacetone + Phosphate  (cytosol)
   Genes: WP_005935196.1

32. Glycerol-3-phosphatase (G3PT), EC 3.1.3.21
   Glycerol 3-phosphate + H2O → Glycerol + Phosphate  (cytosol)
   Genes: WP_005931537.1

33. A-galactosidase (melibiose) (GALS3), EC 3.2.1.22
   H2O + Melibiose → D-Galactose + D-Glucose  (cytosol)
   Genes: WP_005932326.1 or WP_005934073.1 or WP_005935702.1

34. Galactokinase (GALKr), EC 2.7.1.6
   ATP + D-Galactose ⇌ ADP + Alpha-D-Galactose 1-phosphate + H+  (cytosol)
   Genes: WP_005930495.1 or WP_005933674.1

35. Glucuronate isomerase (D-glucuronate) (GUI1), EC 5.3.1.12
   D-Glucuronate ⇌ D-Fructuronate  (cytosol)
   Genes: WP_005931478.1

36. Mannonate oxidoreductase (MANAO), EC 1.1.1.57
   D-Mannonate + NAD+ ⇌ D-Fructuronate + H+ + NADH  (cytosol)
   Genes: WP_005931397.1

37. Glucuronate isomerase (D-galacturonate) (GUI2), EC 5.3.1.12
   D-Galacturonate ⇌ D-Tagaturonate  (cytosol)
   Genes: WP_005931478.1

38. Tagaturonate reductase (TAGURr), EC 1.1.1.58
   D-Altronate + NAD+ ⇌ H+ + NADH + D-Tagaturonate  (cytosol)
   Genes: WP_005931471.1

39. Hexokinase (D-mannose:ATP) (HEX4), EC 2.7.1.7
   ATP + D-Mannose → ADP + H+ + D-Mannose 6-phosphate  (cytosol)

40. Phosphomannomutase (PMANM), EC 5.4.2.8
   D-Mannose 1-phosphate ⇌ D-Mannose 6-phosphate  (cytosol)
   Genes: WP_005933408.1

41. Hydroxypyruvate reductase (NADH) (HPYRRx), EC 1.1.1.81
   H+ + Hydroxypyruvate + NADH → (R)-Glycerate + NAD+  (cytosol)
   Genes: WP_005932271.1

42. Ketoinositol reductase (INOSR)
   Myo-Inositol + NADP+ ⇌ H+ + NADPH + 2-Inosose  (cytosol)
   Genes: WP_005934242.1

43. B-galactosidase (LACZ), EC 3.2.1.23
   H2O + Lactose → D-Galactose + D-Glucose  (cytosol)
   Genes: WP_005930594.1 or WP_005934068.1 or WP_005934543.1

44. B-galactosidase (LACZpp), EC 3.2.1.23
   H2O + Lactose → D-Galactose + D-Glucose  (periplasm)
   Genes: WP_005932616.1

45. Lacaldehyde reductase (S-propane-1,2-diol forming) (LCARS), EC 1.1.1.77
   H+ + L-Lactaldehyde + NADH ⇌ (S)-Propane-1,2-diol + NAD+  (cytosol)
   Genes: WP_035394173.1

46. Methylmalonyl-CoA decarboxylase (MMCD), EC 4.1.1.9
   H+ + (S)-Methylmalonyl-CoA → CO2 + Propanoyl-CoA  (cytosol)

47. D-mannonate hydrolyase (MNNH), EC 4.2.1.8
   D-Mannonate → 2-Dehydro-3-deoxy-D-gluconate + H2O  (cytosol)
   Genes: WP_005931401.1

48. Maltose trehalose isomerase (MTI), EC 5.4.99.16
   Trehalose ⇌ Maltose  (cytosol)
   Genes: WP_005934842.1

49. Amylomaltase (maltotriose) (AMALT1), EC 2.4.1.25
   Maltose + Maltotriose → D-Glucose + Maltotetraose  (cytosol)
   Genes: WP_005934709.1

50. Amylomaltase (maltotetraose) (AMALT2), EC 2.4.1.25
   Maltose + Maltotetraose → D-Glucose + Maltopentaose  (cytosol)
   Genes: WP_005934709.1

51. Amylomaltase (maltopentaose) (AMALT3), EC 2.4.1.25
   Maltose + Maltopentaose → D-Glucose + Maltohexaose  (cytosol)
   Genes: WP_005934709.1

52. Amylomaltase (maltohexaose) (AMALT4), EC 2.4.1.25
   Maltose + Maltohexaose → D-Glucose + Maltoheptaose  (cytosol)
   Genes: WP_005934709.1

53. Maltodextrin glucosidase (maltoheptaose) (MLTG5), EC 3.2.1.20
   H2O + Maltoheptaose → D-Glucose + Maltohexaose  (cytosol)
   Genes: WP_005932326.1

54. Maltodextrin glucosidase (maltohexaose) (MLTG4), EC 3.2.1.20
   H2O + Maltohexaose → D-Glucose + Maltopentaose  (cytosol)
   Genes: WP_005932326.1

55. Maltodextrin glucosidase (maltopentaose) (MLTG3), EC 3.2.1.74
   H2O + Maltopentaose → D-Glucose + Maltotetraose  (cytosol)
   Genes: WP_005932326.1

56. Maltodextrin glucosidase (maltotetraose) (MLTG2)
   H2O + Maltotetraose → D-Glucose + Maltotriose  (cytosol)
   Genes: WP_005932326.1

57. Maltodextrin glucosidase (maltotriose) (MLTG1), EC 3.2.1.20
   H2O + Maltotriose → D-Glucose + Maltose  (cytosol)
   Genes: WP_005932326.1

58. Maltodextrin phosphorylase (maltopentaose) (MLTP1), EC 2.4.1.1
   Maltopentaose + Phosphate ⇌ D-Glucose 1-phosphate + Maltotetraose  (cytosol)
   Genes: WP_005932328.1

59. Maltodextrin phosphorylase (maltohexaose) (MLTP2), EC 2.4.1.1
   Maltohexaose + Phosphate ⇌ D-Glucose 1-phosphate + Maltopentaose  (cytosol)
   Genes: WP_005932328.1

60. Maltodextrin phosphorylase (maltoheptaose) (MLTP3), EC 2.4.1.1
   Maltoheptaose + Phosphate ⇌ D-Glucose 1-phosphate + Maltohexaose  (cytosol)
   Genes: WP_005932328.1

61. 2-Oxobutanoate formate lyase (OBTFL), EC 2.3.1.54
   2-Oxobutanoate + CoA → Formate + Propanoyl-CoA  (cytosol)
   Genes: WP_005934972.1 and WP_035394757.1

62. Phosphoglycolate phosphatase (PGLYCP), EC 3.1.3.18
   2-Phosphoglycolate + H2O → Glycolate + Phosphate  (cytosol)
   Genes: WP_005929188.1 or WP_005932859.1

63. Phosphopentomutase (PPM), EC 5.4.2, 5.4.2.2, 5.4.2.7
   Alpha-D-Ribose 1-phosphate ⇌ Alpha-D-Ribose 5-phosphate  (cytosol)
   Genes: WP_005931044.1

64. Ribose 5-phosphate phosphatase (R5PP)
   H2O + Alpha-D-Ribose 5-phosphate → Phosphate + D-Ribose  (cytosol)
   Genes: WP_005931537.1

65. Sucrose hydrolyzing enzyme (SUCR), EC 3.2.1.48
   H2O + Sucrose → D-Fructose + D-Glucose  (cytosol)
   Genes: WP_005934832.1

66. UDPglucose 4-epimerase (UDPG4E), EC 5.1.3.2
   UDPglucose ⇌ UDPgalactose  (cytosol)
   Genes: WP_005933885.1 or WP_005935582.1 or WP_035393228.1